Biotin Biosynthesis in an organism or community that the file does not name
Subsystem of 2016_06_29_EIs (marichards/methanococcus), a genome-scale metabolic model of an organism or community that the file does not name. It holds 4 reactions and 4 genes.

- H+ + CoA + ATP + Pimelate -> PPi + AMP + Pimeloyl-CoA in the cytosol. 6-Carboxyhyxanoate:CoA ligase (AMP-forming) (EC 6.2.1.14), encoded by MMP1575. KEGG R03209.
- S-Adenosyl-L-methionine + 8-Amino-7-oxononanoate <-> 7-8-Diaminononanoate + S-Adenosyl-4-methylthio-2-oxobutanoate in the cytosol. S-Adenosyl-L-methionine:8-amino-7-oxononanoate aminotransferase (EC 2.6.1.62), encoded by MMP0865. KEGG R03231.
- CO2 + ATP + 7-8-Diaminononanoate -> 3 H+ + Phosphate + ADP + Dethiobiotin in the cytosol. 7,8-Diaminononanoate:carbon-dioxide cyclo-ligase (EC 6.3.3.3), encoded by MMP1573. KEGG R03182.
- S-Adenosyl-L-methionine + Dethiobiotin + S -> H+ + L-Methionine + 5'-Deoxyadenosine + BIOT in the cytosol. Biotin synthase (EC 2.8.1.6), encoded by MMP1238.